Path2Models BMID000000140226: Cysteine and methionine metabolism
Organism: Streptococcus sanguinis (strain SK36)
31 reactions and 33 genes.
The model assigns no subsystems; reactions are grouped by the KEGG pathway of their KEGG reaction, so a group may be only a fragment of its pathway. Arrows are two-way because the pipeline did not curate directions.

1. ATP:L-aspartate 4-phosphotransferase, EC 2.7.2.4
   ATP + L-aspartate(1-) <=> 4-phosphonato-L-aspartic acid(2-) + ADP  (intracellular)
   Genes: SSA_1943 or MetaCyc_GHEN_1912_MONOMER

2. L-Aspartate-4-semialdehyde:NADP+ oxidoreductase (phosphorylating), EC 1.2.1.11
   H(+) + 4-phosphonato-L-aspartic acid(2-) + NADPH <=> L-aspartate 4-semialdehyde + NADP(+) + phosphate  (intracellular)
   Genes: SSA_1194 or MetaCyc_GHEN_1172_MONOMER

3. L-Homoserine:NAD+ oxidoreductase, EC 1.1.1.3
   H(+) + NADH(2-) + L-aspartate 4-semialdehyde <=> L-homoserine zwitterion + NAD(+)  (intracellular)
   Genes: SSA_1043

4. L-homoserine:NADP+ oxidoreductase, EC 1.1.1.3
   H(+) + L-aspartate 4-semialdehyde + NADPH <=> L-homoserine zwitterion + NADP(+)  (intracellular)
   Genes: SSA_1043 or MetaCyc_GHEN_1030_MONOMER

5. Succinyl-CoA:L-homoserine O-succinyltransferase, EC 2.3.1.46
   CoA + O-succinyl-L-homoserinate(1-) <=> L-homoserine zwitterion + succinyl-CoA(5-)  (intracellular)
   Genes: SSA_1420

6. Acetyl-CoA:L-homoserine O-acetyltransferase, EC 2.3.1.31
   CoA + O-acetyl-L-homoserine zwitterion <=> acetyl-CoA(4-) + L-homoserine zwitterion  (intracellular)

7. acetyl-CoA:L-serine O-acetyltransferase, EC 2.3.1.30
   CoA + O-acetyl-L-serine zwitterion <=> acetyl-CoA(4-) + L-serine  (intracellular)
   Genes: SSA_2048 or MetaCyc_GHEN_2021_MONOMER

8. L-Serine hydro-lyase, EC 4.3.1.17
   2-aminoacrylic acid + H2O <=> L-serine  (intracellular)
   Genes: SSA_2361 or SSA_2362

9. 3-Mercaptolactate:NAD+ oxidoreductase, EC 1.1.1.27
   H(+) + NADH(2-) + 3-mercaptopyruvate <=> NAD(+) + 3-Mercaptolactate  (intracellular)
   Genes: SSA_1221

10. Methylthioadenosine methylthioribohydrolase, EC 3.2.2.16, 3.2.2.9
   adenine + 5-S-methyl-5-thio-alpha-D-ribofuranose <=> 5'-S-methyl-5'-thioadenosine + H2O  (intracellular)
   Genes: SSA_1639

11. L-cystathionine L-homocysteine-lyase (deaminating; pyruvate-forming), EC 4.4.1.8
   H2O + L-cystathionine dizwitterion <=> homocysteine zwitterion + NH4(+) + pyruvate  (intracellular)
   Genes: SSA_1736 or MetaCyc_GHEN_1698_MONOMER

12. 5-Methyltetrahydropteroyltri-L-glutamate:L-homocysteine S-methyltransferase, EC 2.1.1.14
   homocysteine zwitterion + 5-methyltetrahydropteroyltri-L-glutamate(4-) <=> tetrahydropteroyltri-L-glutamate(4-) + L-methionine zwitterion  (intracellular)
   Genes: SSA_0416 or SSA_1096 or MetaCyc_GHEN_913_MONOMER or MetaCyc_GHEN_437_MONOMER

13. ATP:L-methionine S-adenosyltransferase, EC 2.5.1.6
   H2O + ATP + L-methionine zwitterion <=> diphosphate(3-) + S-adenosyl-L-methionine + phosphate  (intracellular)
   Genes: SSA_1495 or MetaCyc_GHEN_1467_MONOMER

14. S-Adenosyl-L-methionine:DNA (cytosine-5-)-methyltransferase, EC 2.1.1.37
   H(+) + a DNA 5-methylcytosine + S-adenosyl-L-homocysteine <=> DNA-Cytosines + S-adenosyl-L-methionine  (intracellular)
   Genes: SSA_1812 or MetaCyc_GHEN_1773_MONOMER

15. S-Adenosyl-L-methionine:L-homocysteine S-methyltransferase, EC 2.1.1.-, 2.1.1.10
   H(+) + S-adenosyl-L-homocysteine + L-methionine zwitterion <=> homocysteine zwitterion + S-adenosyl-L-methionine  (intracellular)
   Genes: SSA_1096 or SSA_0416

16. S-(5-deoxy-D-ribos-5-yl)-L-homocysteine homocysteine-lyase [(4S)-4,5-dihydroxypentan-2,3-dione-forming], EC 4.4.1.21
   homocysteine zwitterion + (S)-4,5-dihydroxypentane-2,3-dione <=> S-(5-deoxy-D-ribos-5-yl)-L-homocysteine zwitterion  (intracellular)
   Genes: SSA_1853 or MetaCyc_GHEN_1827_MONOMER

17. S-Adenosyl-L-homocysteine homocysteinylribohydrolase, EC 3.2.2.9
   adenine + S-(5-deoxy-D-ribos-5-yl)-L-homocysteine zwitterion <=> S-adenosyl-L-homocysteine + H2O  (intracellular)
   Genes: SSA_1639 or MetaCyc_GHEN_1605_MONOMER

18. O4-succinyl-L-homoserine:hydrogen sulfide S-(3-amino-3-carboxypropyl)transferase, EC 2.5.1.-, 2.5.1.48, 4.2.99.9
   O-succinyl-L-homoserinate(1-) + hydrogen sulfide <=> homocysteine zwitterion + succinate(2-)  (intracellular)
   Genes: SSA_1737

19. O-acetyl-L-homoserine acetate-lyase (L-homocysteine forming), EC 2.5.1.49
   H(+) + thioredoxin + trioxidosulfanidosulfate(1-) + O-acetyl-L-homoserine zwitterion <=> homocysteine zwitterion + thioredoxin disulfide + acetate + HSO(3)(-)  (intracellular)
   Genes: SSA_1737 or SSA_0855

20. O3-acetyl-L-serine:hydrogen-sulfide 2-amino-2-carboxyethyltransferase, EC 2.5.1.47, 2.5.1.49, 2.5.1.65, 4.2.99.8
   acetate + L-cysteine zwitterion <=> O-acetyl-L-serine zwitterion + hydrogen sulfide  (intracellular)
   Genes: SSA_1839 or MetaCyc_GHEN_1813_MONOMER

21. O3-Acetyl-L-serine acetate-lyase (adding hydrogen sulfide), EC 2.5.1.47, 2.5.1.48
   H(+) + S-sulfo-L-cysteine + acetate <=> trioxidosulfanidosulfate(1-) + O-acetyl-L-serine zwitterion  (intracellular)
   Genes: MetaCyc_GHEN_1813_MONOMER

22. L-Cysteine hydrogen-sulfide-lyase (deaminating; pyruvate-forming), EC 4.1.99.1, 4.4.1.1, 4.4.1.8
   H2O + L-cysteine zwitterion <=> H(+) + NH4(+) + pyruvate + hydrogen sulfide  (intracellular)
   Genes: SSA_1736 or MetaCyc_GHEN_1697_MONOMER

23. O-acetyl-L-homoserine:hydrogen sulfide S-(3-amino-3-carboxypropyl)transferase, EC 2.5.1.49, 4.2.99.10, 4.2.99.8
   O-acetyl-L-homoserine zwitterion + hydrogen sulfide <=> homocysteine zwitterion + acetate  (intracellular)
   Genes: SSA_0855 or SSA_1737 or MetaCyc_GHEN_853_MONOMER

24. O-Acetyl-L-homoserine succinate-lyase (adding cysteine), EC 2.5.1.48, 2.5.1.49, 4.2.99.9
   H(+) + acetate + L-cystathionine dizwitterion <=> L-cysteine zwitterion + O-acetyl-L-homoserine zwitterion  (intracellular)
   Genes: SSA_1737

25. O-Succinyl-L-homoserine succinate-lyase (adding cysteine), EC 2.5.1.48, 4.2.99.9
   H(+) + succinate(2-) + L-cystathionine dizwitterion <=> L-cysteine zwitterion + O-succinyl-L-homoserinate(1-)  (intracellular)
   Genes: SSA_1737 or MetaCyc_GHEN_1698_MONOMER

26. O-Succinyl-L-homoserine succinate-lyase (deaminating; 2-oxobutanoate-forming), EC 2.5.1.48, 4.2.99.9
   H(+) + H2O + O-succinyl-L-homoserinate(1-) <=> 2 H(+) + NH4(+) + 2-oxobutanoate + succinate(2-)  (intracellular)
   Genes: SSA_1737 or MetaCyc_GHEN_1698_MONOMER

27. L-Cystine L-Cysteine-lyase (deaminating), EC 4.4.1.1, 4.4.1.8
   H2O + L-cystine zwitterion <=> NH4(+) + pyruvate + 3-disulfanyl-L-alanine zwitterion  (intracellular)
   Genes: SSA_1736

28. 5-Methyltetrahydrofolate:L-homocysteine S-methyltransferase, EC 2.1.1.13, 2.1.1.14
   L-methionine zwitterion + (6S)-5,6,7,8-tetrahydrofolate <=> homocysteine zwitterion + 5-methyltetrahydrofolate(2-)  (intracellular)
   Genes: SSA_0416 or SSA_1096

29. Trimethylaminoacetate:L-homosysteine S-methyltransferase, EC 2.1.1.5
   homocysteine zwitterion + betaine <=> N,N-dimethylglycine zwitterion + L-methionine zwitterion  (intracellular)
   Genes: SSA_0416 or SSA_1096

30. 5-Methylthio-5-deoxy-D-ribose-1-phosphate ketol-isomerase, EC 5.3.1.23
   S-methyl-5-thio-alpha-D-ribose 1-phosphate(2-) <=> S-methyl-5-thio-D-ribulose 1-phosphate(2-)  (intracellular)

31. L-cysteate:2-oxoglutarate aminotransferase, EC 2.6.1.1
   2-oxoglutarate + L-cysteate(1-) <=> 3-sulfonatopyruvate(2-) + L-glutamate  (intracellular)
   Genes: MetaCyc_GHEN_1358_MONOMER